Cardiolipin Biosynthesis CL(18:1(9Z)/18:3(9Z,12Z,15Z)/18:3(9Z,12Z,15Z)/20:1(11Z)) (SMP0081683, PW082699)

Organism: Arabidopsis thaliana
Category: Metabolic

Description
Cardiolipin (CL) is an important component of the inner mitochondrial membrane, and it is essential for the optimal function of numerous enzymes that are involved in mitochondrial energy metabolism (Wikipedia). Cardiolipin biosynthesis occurs mainly in the mitochondria. All membrane-localized enzymes are coloured dark green in the image. First, dihydroxyacetone phosphate (or glycerone phosphate) from glycolysis is used by the chloroplastic enzyme glycerol-3-phosphate dehydrogenase [NAD(+)] to synthesize sn-glycerol 3-phosphate. Second, the mitochondrial enzyme glycerol-3-phosphate acyltransferase esterifies an acyl-group to the sn-1 position of sn-glycerol 3-phosphate to form 1-acyl-sn-glycerol 3-phosphate (lysophosphatidic acid or LPA). Third, the enzyme 1-acyl-sn-glycerol-3-phosphate acyltransferase converts LPA into phosphatidic acid (PA or 1,2-diacyl-sn-glycerol 3-phosphate) by esterifying an acyl-group to the sn-2 position of the glycerol backbone. PA is then transferred to the inner mitochondrial membrane to continue cardiolipin synthesis. Fourth, magnesium-dependent phosphatidate cytidylyltransferase catalyzes the conversion of PA into CDP-diacylglycerol. Fifth, CDP-diacylglycerol--glycerol-3-phosphate 3-phosphatidyltransferase synthesizes phosphatidylglycerophosphate (PGP). Sixth, phosphatidylglycerophosphatase and protein-tyrosine phosphatase dephosphorylates PGP to form phosphatidylglycerol (PG). Last, cardiolipin synthase catalyzes the synthesis of cardiolipin by transferring a phosphatidyl group from a second CDP-diacylglycerol to PG. It requires a divalent metal cation cofactor.

Steps
1. NADH + Dihydroxyacetone phosphate + Hydrogen Ion => NAD + Glycerol 3-phosphate; catalysed by Glycerol-3-phosphate dehydrogenase [NAD(+)], chloroplastic (DHAPRD)
2. Oleoyl-CoA + Glycerol 3-phosphate => Coenzyme A + LPA(18:1(9Z)/0:0); catalysed by glycerol-3-phosphate acyltransferase 1 (GPAT1)
3. LPA(18:1(9Z)/0:0) + alpha-Linolenoyl-CoA => Coenzyme A + PA(18:1(9Z)/18:3(9Z,12Z,15Z)); catalysed by 1-acyl-sn-glycerol-3-phosphate acyltransferase 3 (LPAT3)
4. Transport: PA(18:1(9Z)/18:3(9Z,12Z,15Z)) [Mitochondrial Outer Membrane] => PA(18:1(9Z)/18:3(9Z,12Z,15Z)) [Mitochondrial Inner Membrane]
5. Cytidine triphosphate + PA(18:1(9Z)/18:3(9Z,12Z,15Z)) => CDP-DG(18:1(9Z)/18:3(9Z,12Z,15Z)) + Pyrophosphate; catalysed by Phosphatidate cytidylyltransferase 1 (CDS1); EC 2.7.7.41
6. CDP-DG(18:1(9Z)/18:3(9Z,12Z,15Z)) + Glycerol 3-phosphate => Cytidine monophosphate + PGP(18:1(9Z)/18:3(9Z,12Z,15Z)); catalysed by CDP-diacylglycerol--glycerol-3-phosphate 3-phosphatidyltransferase 1, chloroplastic (PGP1); EC 2.7.8.5
7. Water + PGP(18:1(9Z)/18:3(9Z,12Z,15Z)) => PG(18:1(9Z)/18:3(9Z,12Z,15Z)) + Phosphate; catalysed by Putative dual specificity protein phosphatase DSP8 (AT2G35680)
8. PG(18:1(9Z)/18:3(9Z,12Z,15Z)) + CDP-DG(18:3(9Z,12Z,15Z)/20:1(11Z)) => CL(18:1(9Z)/18:3(9Z,12Z,15Z)/18:3(9Z,12Z,15Z)/20:1(11Z)) + Cytidine monophosphate; catalysed by Cardiolipin synthase (CMP-forming), mitochondrial (CLS)

Linked pathways
Glycolysis via Dihydroxyacetone phosphate

Proteins
Cardiolipin synthase (CMP-forming), mitochondrial (CLS, Q93YW7); Phosphatidate cytidylyltransferase 1 (CDS1, O04928); 1-acyl-sn-glycerol-3-phosphate acyltransferase 3 (LPAT3, Q9SYC8); Putative dual specificity protein phosphatase DSP8 (AT2G35680, Q9ZQP1); glycerol-3-phosphate acyltransferase 1 (GPAT1, Q9SHJ5); CDP-diacylglycerol--glycerol-3-phosphate 3-phosphatidyltransferase 1, chloroplastic (PGP1, O80952); Glycerol-3-phosphate dehydrogenase [NAD(+)] 1, chloroplastic (DHAPRD, Q9SCX9)

Metabolites
CDP-DG(18:1(9Z)/18:3(9Z,12Z,15Z)); CDP-DG(18:3(9Z,12Z,15Z)/20:1(11Z)); CL(18:1(9Z)/18:3(9Z,12Z,15Z)/18:3(9Z,12Z,15Z)/20:1(11Z)); Coenzyme A; Cytidine monophosphate; Cytidine triphosphate; Dihydroxyacetone phosphate; Glycerol 3-phosphate; Hydrogen Ion; LPA(18:1(9Z)/0:0); NAD; NADH; Oleoyl-CoA; PA(18:1(9Z)/18:3(9Z,12Z,15Z)); PG(18:1(9Z)/18:3(9Z,12Z,15Z)); PGP(18:1(9Z)/18:3(9Z,12Z,15Z)); Phosphate; Pyrophosphate; Water; alpha-Linolenoyl-CoA